Triacylglycerol Degradation TG(18:0/18:1(11Z)/20:1(13Z)) (SMP0012657, PW013520)

Organism: Arabidopsis thaliana
Category: Metabolite Pathway / Metabolic

Summary
In higher plants, the primary seed storage reserve is triacylglycerol rather than carbohydrates. Thus, triacylglycerol degradation is an important pathway from which plants obtain energy for growth. First, triacylglycerol lipase, an enzyme localized to the oil body (storage vacuole) membrane, catalyzes the conversion of a triglyceride into a 1,2-diglyceride. Second, the predicted enzyme diglyceride lipase (coloured orange in the image) is theorized to catalyze the conversion of a 1,2-diglyceride iinto a 2-acylglycerol. Third, a 2-acylglycerol is spontaneously converted into a 1-monoglyceride. Fourth, acylhydrolase catalyzes the conversion of a 1-monoglyceride into glycerol. Fifth, glycerol kinase catalyzes the conversion of glycerol into glycerol 3-phosphate. Sixth, glycerol-3-phosphate dehydrogenase (coloured dark green in the image), localized to the mitochondrial inner membrane, catalyzes the conversion of glycerol 3-phosphate into glycerone phosphate.

Steps
1. Water + TG(18:0/18:1(11Z)/20:1(13Z)) => Hydrogen Ion + DG(18:0/18:1(11Z)/0:0) + Paullinic acid; enzyme: triacylglycerol lipase (SDP1); EC 3.1.1.3
2. Water + DG(18:0/18:1(11Z)/0:0) => Stearic acid + Hydrogen Ion + MG(0:0/18:1(11Z)/0:0); enzyme: diglyceride lipase (?); EC 3.1.1.34/3.1.1.79
3. MG(0:0/18:1(11Z)/0:0) => MG(18:1(11Z)/0:0/0:0); spontaneous
4. Water + MG(18:1(11Z)/0:0/0:0) => Glycerol + Hydrogen Ion + cis-Vaccenic acid; enzyme: acylhydrolase (DSEL); EC 3.1.1.23
5. Glycerol + Adenosine triphosphate <=> Adenosine diphosphate + Hydrogen Ion + Glycerol 3-phosphate; enzyme: glycerol kinase (NHO1); EC 2.7.1.30
6. Transport: Glycerol 3-phosphate [Cytosol] => Glycerol 3-phosphate [Mitochondrial Inner Membrane]; transporter: glycerol 3-phosphate transporter (?)
7. Glycerol 3-phosphate + an electron-transfer quinone => Glycerone phosphate + electron-transfer quinol; enzyme: glycerol-3-phosphate dehydrogenase (SDP6); EC 1.1.5.3

Linked pathways
diacylglycerol and triacylglycerol biosynthesis via TG(18:0/18:1(11Z)/20:1(13Z))

Proteins
glycerol kinase (NHO1, Q9M8L4); acylhydrolase (DSEL, O49523); glycerol 3-phosphate transporter (?, Z0Z000); glycerol-3-phosphate dehydrogenase (SDP6, Q9SS48); diglyceride lipase (?, Z0Z000); triacylglycerol lipase (SDP1, Q9LZA6)

Metabolites
Adenosine diphosphate; Adenosine triphosphate; DG(18:0/18:1(11Z)/0:0); Glycerol; Glycerol 3-phosphate; Glycerone phosphate; Hydrogen Ion; MG(0:0/18:1(11Z)/0:0); MG(18:1(11Z)/0:0/0:0); Paullinic acid; Stearic acid; TG(18:0/18:1(11Z)/20:1(13Z)); Water; an electron-transfer quinone; cis-Vaccenic acid; electron-transfer quinol

References
PMID 22303259, PMID 21477884, PMID 14756771, PMID 12586344, PMID 11130712, PMID 27862469, PMID 11130713